Inositol phosphate metabolism in Homo sapiens
Subsystem of blankName (saracardoso/Metabolic_Models), a genome-scale metabolic model of Homo sapiens. It holds 87 reactions and 108 genes.

- 5-pp-inspP5 + H2O -> H+ + myo-inositol-hexakisphosphate + Pi in the nucleus. MAR07654 (EC 2.7.4.21), encoded by IP6K2 or PPIP5K2 or IP6K3 or PPIP5K1 or IP6K1. KEGG R05779; MetaNetX MNXR103044. Closed in the default model.
- 1D-myo-inositol-1,3,4,6-tetrakisphosphate + ATP -> 1D-myo-inositol-1,3,4,5,6-pentakisphosphate + ADP + H+ in the nucleus. MAR08800 (EC 2.7.1.151), encoded by IPMK. KEGG R03478; MetaNetX MNXR100888. Closed in the default model.
- 1D-myo-inositol-bisdiphosphate-tetrakisphosphate + 2 H2O -> 1D-myo-inositol-1,3,4,5,6-pentakisphosphate + H+ + Pi + PPi in the nucleus. MAR08836 (EC 2.7.4.21), encoded by IP6K2 or PPIP5K2 or IP6K3 or PPIP5K1 or IP6K1. MetaNetX MNXR101556. Closed in the default model.
- H2O + PI pool -> 1,2-diacylglycerol-LD-PI pool + H+ + inositol-1-phosphate in the cytosol. MAR00663 (EC 3.1.4.11), encoded by PLCB4 or PLCH1 or PLCD4 or PLCL1 or PLCG1 or PLCB2 or PLCE1 or PLCZ1 or PLCH2 or PLCB3 or PLCL2 or PLCD3 or PLCB1 or PLCD1 or PLCG2 or PLCXD2. PMID 11509606, 7356635. MetaNetX MNXR102851. Closed in the default model.
- inositol-1-phosphate -> glucose-6-phosphate in the cytosol. MAR04308 (EC 5.5.1.4), encoded by ISYNA1. PMID 12941308. KEGG R00840; MetaNetX MNXR101571.
- glucose-6-phosphate -> 1D-myo-inositol-3-phosphate in the cytosol. MAR06572 (EC 5.5.1.4), encoded by ISYNA1. KEGG R07324; MetaNetX MNXR101575.
- 1D-myo-inositol-3-phosphate + H2O -> inositol + Pi in the cytosol. MAR06571 (EC 3.1.3.25), encoded by BPNT2 or IMPA1 or IMPA2. KEGG R01187; MetaNetX MNXR101574.
- inositol + O2 -> glucuronate + H+ + H2O in the cytosol. MAR06539 (EC 1.13.99.1), encoded by MIOX. PMID 15504367, 2226462, 6822903. Rhea 23697, 23696; KEGG R01184; MetaNetX MNXR100839.
- H2O + inositol-1-phosphate -> inositol + Pi in the cytosol. MAR06540 (EC 3.1.3.25), encoded by BPNT2 or IMPA1 or IMPA2. PMID 1319157, 2829849, 2906139, 2999094. KEGG R01185; MetaNetX MNXR101570. Closed in the default model.
- ATP + PI pool -> 1-phosphatidyl-1D-myo-inositol-3-phosphate + ADP + H+ in the cytosol. MAR06542 (EC 2.7.1.137), encoded by PIK3C3. KEGG R03362.
- 1-phosphatidyl-1D-myo-inositol-3-phosphate + H2O -> PI pool + Pi in the cytosol. MAR06543 (EC 3.1.3.64), encoded by MTMR12 or MTM1. PMID 7556092. KEGG R03363; MetaNetX MNXR102704.
- ATP + PI pool -> 1-phosphatidyl-1D-myo-inositol-4-phosphate + ADP + H+ in the cytosol. MAR06546 (EC 2.7.1.67), encoded by PI4K2B or PI4KB or PI4K2A or PI4KA. PMID 7556092. KEGG R03361; MetaNetX MNXR102763, MNXR102843.
- 1-phosphatidyl-1D-myo-inositol-4-phosphate + H2O -> PI pool + Pi in the cytosol. MAR06547 (EC 3.1.3.-), encoded by MTMR7 or PHPT1 or MTMR1 or MTMR2 or MTMR8 or TNS2 or NT5DC3 or FIG4 or PLPPR5 or NT5C or SGPP1 or CTDSPL2 or PTPRQ or MTMR6 or DUSP11 or PTPDC1 or PLPP7 or SGPP2 or MTMR14 or INPPL1 or PMPCA or INPP5F or NT5M or PLPP6 or SACM1L or MDP1. PMID 7556092. KEGG R03361; MetaNetX MNXR102763, MNXR102843. Closed in the default model.
- ATP + PI pool -> 1-phosphatidyl-1D-myo-inositol-5-phosphate + ADP + H+ in the cytosol. MAR06579 (EC 2.7.1.68), encoded by PIP5K1B or PIP5K1A or PIP5KL1 or PIP5K1C. PMID 9211928, 10231032, 11493657, 10358929.
- 1-phosphatidyl-1D-myo-inositol-5-phosphate + ATP -> ADP + H+ + phosphatidylinositol-4,5-bisphosphate in the cytosol. MAR06554 (EC 2.7.1.149), encoded by PIP4K2A or PIP4K2C or PIP4K2B. PMID 9356448, 7567999, 11756679, 9295334, 7567999, 11756679, 9356448, 7556092. KEGG R05803; MetaNetX MNXR102819. Closed in the default model.
- H2O + phosphatidylinositol-4,5-bisphosphate -> 1-phosphatidyl-1D-myo-inositol-4-phosphate + Pi in the cytosol. MAR06552 (EC 3.1.3.36), encoded by SYNJ2 or OCRL or INPP5E or SYNJ1 or INPP5B. KEGG R04404; MetaNetX MNXR102726. Closed in the default model.
- 1-phosphatidyl-1D-myo-inositol-4-phosphate + ATP -> 1-phosphatidyl-1D-myo-inositol-3,4-bisphosphate + ADP + H+ in the cytosol. MAR06548 (EC 2.7.1.154), encoded by (PIK3C2A and PIK3C2B) or PIK3C2G or PIK3R5. KEGG R05795; MetaNetX MNXR102762.
- 1-phosphatidyl-1D-myo-inositol-3,4-bisphosphate + H2O -> 1-phosphatidyl-1D-myo-inositol-3-phosphate + Pi in the cytosol. MAR06549 (EC 3.1.3.66), encoded by INPP4A or INPP4B. KEGG R07299; MetaNetX MNXR102682.
- 1-phosphatidyl-1D-myo-inositol-3-phosphate + ATP -> 1-phosphatidyl-myo-inositol-3,5-bisphosphate + ADP + H+ in the cytosol. MAR06544 (EC 2.7.1.150), encoded by PIKFYVE. PMID 9211928, 10231032, 11493657, 10358929. KEGG R05802; MetaNetX MNXR102711.
- 1-phosphatidyl-myo-inositol-3,5-bisphosphate + H2O -> 1-phosphatidyl-1D-myo-inositol-3-phosphate + Pi in the cytosol. MAR06545 (EC 3.1.3.-), encoded by MTMR7 or PHPT1 or MTMR1 or MTMR2 or MTMR8 or TNS2 or NT5DC3 or FIG4 or PLPPR5 or NT5C or SGPP1 or CTDSPL2 or PTPRQ or MTMR6 or DUSP11 or PTPDC1 or PLPP7 or SGPP2 or MTMR14 or INPPL1 or PMPCA or INPP5F or ASB12 or NT5M or PLPP6 or SACM1L or MDP1.
- 1-phosphatidyl-1D-myo-inositol-3-phosphate + ATP -> 1-phosphatidyl-1D-myo-inositol-3,4-bisphosphate + ADP + H+ in the cytosol. MAR08813 (EC 2.7.1.68), encoded by PIP5K1B or PIP5K1A or PIP5KL1 or PIP5K1C. MetaNetX MNXR102706. Closed in the default model.
- 1-phosphatidyl-1D-myo-inositol-3,4-bisphosphate + H2O -> 1-phosphatidyl-1D-myo-inositol-4-phosphate + Pi in the cytosol. MAR06550 (EC 3.1.3.67), encoded by TPTE2 or PTEN. KEGG R06875. Closed in the default model.
- 1-phosphatidyl-1D-myo-inositol-4-phosphate + ATP -> ADP + H+ + phosphatidylinositol-4,5-bisphosphate in the cytosol. MAR06551 (EC 2.7.1.68), encoded by PIP5K1B or PIP5K1A or PIP5KL1 or PIP5K1C. KEGG R03469; MetaNetX MNXR102789. Closed in the default model.
- H2O + phosphatidylinositol-4,5-bisphosphate -> 1-phosphatidyl-1D-myo-inositol-5-phosphate + Pi in the cytosol. MAR06553 (EC 3.1.3.78), encoded by PIP4P2 or PIP4P1. KEGG R08981. Closed in the default model.
- 1-phosphatidyl-1D-myo-inositol-5-phosphate + H2O -> PI pool + Pi in the cytosol. MAR06583 (EC 3.1.3.67), encoded by TPTE2 or PTEN. PMID 7556092, 9367831. Closed in the default model.
- 1-phosphatidyl-1D-myo-inositol-5-phosphate + ATP -> 1-phosphatidyl-myo-inositol-3,5-bisphosphate + ADP + H+ in the cytosol. MAR06587 (EC 2.7.1.137), encoded by PIK3C3. PMID 9211928, 9043658, 11493657, 10358929.
- 1-phosphatidyl-1D-myo-inositol-5-phosphate + ATP -> ADP + H+ + phosphatidylinositol-3,5-bisphosphate in the cytosol. MAR08824 (EC 2.7.1.137), encoded by PIK3C3. MetaNetX MNXR102816.
- H2O + phosphatidylinositol-3,5-bisphosphate -> 1-phosphatidyl-1D-myo-inositol-5-phosphate + Pi in the cytosol. MAR06591 (EC 3.1.3.-), encoded by MTMR7 or PHPT1 or MTMR1 or MTMR2 or MTMR8 or TNS2 or NT5DC3 or FIG4 or PLPPR5 or NT5C or SGPP1 or CTDSPL2 or PTPRQ or MTMR6 or DUSP11 or PTPDC1 or PLPP7 or SGPP2 or MTMR14 or INPPL1 or PMPCA or INPP5F or NT5M or PLPP6 or SACM1L or MDP1. PMID 7556092. MetaNetX MNXR102702.
- ATP + phosphatidylinositol-3,5-bisphosphate -> ADP + H+ + phosphatidylinositol-3,4,5-trisphosphate in the cytosol. MAR06595 (EC 2.7.1.68), encoded by PIP5K1B or PIP5K1A or PIP5KL1 or PIP5K1C. PMID 9211928, 10231032, 11493657, 10358929. Closed in the default model.
- H2O + phosphatidylinositol-3,4,5-trisphosphate -> phosphatidylinositol-4,5-bisphosphate + Pi in the cytosol. MAR06556 (EC 3.1.3.67), encoded by TPTE2 or PTEN. KEGG R04513; MetaNetX MNXR102677. Closed in the default model.
- ATP + phosphatidylinositol-4,5-bisphosphate -> ADP + H+ + phosphatidylinositol-3,4,5-trisphosphate in the cytosol. MAR06555 (EC 2.7.1.153), encoded by (PIK3CA and PIK3R1) or PIK3CB or PIK3R2 or PIK3CG or PIK3R3 or HCST or PIK3R5 or PIK3CD or PIK3R6. KEGG R04545; MetaNetX MNXR102715. Closed in the default model.
- H2O + phosphatidylinositol-3,4,5-trisphosphate -> 1-phosphatidyl-1D-myo-inositol-3,4-bisphosphate + Pi in the cytosol. MAR06557 (EC 3.1.3.-), encoded by MTMR7 or PHPT1 or MTMR1 or MTMR2 or MTMR8 or TNS2 or NT5DC3 or FIG4 or PLPPR5 or NT5C or SGPP1 or CTDSPL2 or PTPRQ or MTMR6 or DUSP11 or PTPDC1 or PLPP7 or SGPP2 or MTMR14 or INPPL1 or PMPCA or INPP5F or ASB12 or NT5M or PLPP6 or SACM1L or MDP1. PMID 7556092. KEGG R09827. Closed in the default model.
- 1-phosphatidyl-1D-myo-inositol-3,4-bisphosphate + ATP -> ADP + H+ + phosphatidylinositol-3,4,5-trisphosphate in the cytosol. MAR06592 (EC 2.7.1.68), encoded by PIP5K1B or PIP5K1A or PIP5KL1 or PIP5K1C. PMID 9211928, 10231032, 11493657, 10358929. Closed in the default model.
- H2O + phosphatidylinositol-3,4,5-trisphosphate -> phosphatidylinositol-3,5-bisphosphate + Pi in the cytosol. MAR06558 (EC 3.1.3.67), encoded by TPTE2 or PTEN. PMID 7556092. Closed in the default model.
- H2O + phosphatidylinositol-4,5-bisphosphate -> 1,2-diacylglycerol-LD-PI pool + D-myo-inositol-1,4,5-trisphosphate + H+ in the cytosol. MAR06559 (EC 3.1.4.11), encoded by PLCB4 or PLCH1 or PLCD4 or PLCL1 or PLCG1 or PLCB2 or PLCE1 or PLCZ1 or PLCH2 or PLCB3 or PLCL2 or PLCD3 or PLCB1 or PLCD1 or PLCG2 or PLCXD2. KEGG R03435; MetaNetX MNXR108168.
- D-myo-inositol-1,4,5-trisphosphate + H2O -> 1D-myo-inositol-1,4-bisphosphate + Pi in the cytosol. MAR06560 (EC 3.1.3.56), encoded by INPP5A or INPP5K or INPP5J. KEGG R03394; MetaNetX MNXR108142. Closed in the default model.
- 1D-myo-inositol-1,4-bisphosphate + H2O -> 1D-myo-inositol-4-phosphate + Pi in the cytosol. MAR06561 (EC 3.1.3.57), encoded by INPP1. KEGG R03393; MetaNetX MNXR108141.
- 1D-myo-inositol-4-phosphate + H2O -> inositol + Pi in the cytosol. MAR06562 (EC 3.1.3.25), encoded by BPNT2 or IMPA1 or IMPA2. KEGG R01186; MetaNetX MNXR101579.
- 1D-myo-inositol-1,4-bisphosphate + H2O -> inositol-1-phosphate + Pi in the cytosol. MAR08806, no gene assigned. MetaNetX MNXR101567. Closed in the default model.
- ATP + D-myo-inositol-1,4,5-trisphosphate -> 1D-myo-inositol-1,3,4,5-tetrakisphosphate + ADP + H+ in the cytosol. MAR06563 (EC 2.7.1.127), encoded by ITPKC or ITPKA or ITPKB. KEGG R03433; MetaNetX MNXR108166.
- 1D-myo-inositol-1,3,4,5-tetrakisphosphate + H2O -> D-myo-inositol-1,4,5-trisphosphate + Pi in the cytosol. MAR06564 (EC 3.1.3.62), encoded by MINPP1. KEGG R03434; MetaNetX MNXR108167.
- ATP + D-myo-inositol-1,4,5-trisphosphate -> 1D-myo-inositol-1,4,5,6-tetrakisphosphate + ADP + H+ in the cytosol. MAR06573 (EC 2.7.1.151), encoded by IPMK. KEGG R05800; MetaNetX MNXR109847. Closed in the default model.
- 1D-myo-inositol-1,4,5,6-tetrakisphosphate + ATP -> 1D-myo-inositol-1,3,4,5,6-pentakisphosphate + ADP + H+ in the cytosol. MAR06574 (EC 2.7.1.151), encoded by IPMK. KEGG R05801; MetaNetX MNXR109848. Closed in the default model.
- 1D-myo-inositol-1,3,4,5,6-pentakisphosphate + ATP -> ADP + H+ + myo-inositol-hexakisphosphate in the cytosol. MAR06576 (EC 2.7.1.158), encoded by IPPK. KEGG R05202; MetaNetX MNXR109392.
- ATP + myo-inositol-hexakisphosphate -> 5-pp-inspP5 + ADP in the cytosol. MAR07652 (EC 2.7.4.21), encoded by IP6K2 or PPIP5K2 or IP6K3 or PPIP5K1 or IP6K1. KEGG R09087; MetaNetX MNXR101584.
- 5-pp-inspP5 + H2O -> H+ + myo-inositol-hexakisphosphate + Pi in the cytosol. MAR07655 (EC 3.6.1.52), encoded by NUDT10 or NUDT4 or NUDT11 or NUDT3. KEGG R05779; MetaNetX MNXR103044. Closed in the default model.
- 5-pp-inspP5 + ATP -> 1D-myo-inositol-bisdiphosphate-tetrakisphosphate + ADP in the cytosol. MAR07656 (EC 2.7.4.24), encoded by PPIP5K2 or PPIP5K1. KEGG R08964; MetaNetX MNXR112453.
- 1D-myo-inositol-bisdiphosphate-tetrakisphosphate + 2 H2O -> 1D-myo-inositol-1,3,4,5,6-pentakisphosphate + H+ + Pi + PPi in the cytosol. MAR08835 (EC 2.7.4.21), encoded by IP6K2 or PPIP5K2 or IP6K3 or PPIP5K1 or IP6K1. MetaNetX MNXR101556.
- 1D-myo-inositol-1,3,4,5,6-pentakisphosphate + H2O -> 1D-myo-inositol-1,4,5,6-tetrakisphosphate + Pi in the cytosol. MAR10067, encoded by IPMK. Closed in the default model.
- 1D-myo-inositol-1,4,5,6-tetrakisphosphate + H2O -> D-myo-inositol-1,4,5-trisphosphate + Pi in the cytosol. MAR10068, no gene assigned. Closed in the default model.
- 1D-myo-inositol-1,3,4,5-tetrakisphosphate + H2O -> 1D-myo-inositol-1,3,4-trisphosphate + Pi in the cytosol. MAR06565 (EC 3.1.3.56, 3.1.3.86), encoded by INPP5A or INPP5K or INPP5D or INPP5J. KEGG R03430; MetaNetX MNXR108164.
- 1D-myo-inositol-1,3,4-trisphosphate + ATP -> 1D-myo-inositol-1,3,4,5-tetrakisphosphate + ADP + H+ in the cytosol. MAR06566 (EC 2.7.1.159), encoded by ITPK1. KEGG R03428; MetaNetX MNXR108162. Closed in the default model.
- 1D-myo-inositol-1,3,4-trisphosphate + ATP -> 1D-myo-inositol-1,3,4,6-tetrakisphosphate + ADP + H+ in the cytosol. MAR06567 (EC 2.7.1.159), encoded by ITPK1. KEGG R03429; MetaNetX MNXR108163. Closed in the default model.
- 1D-myo-inositol-1,3,4,6-tetrakisphosphate + ATP -> 1D-myo-inositol-1,3,4,5,6-pentakisphosphate + ADP + H+ in the cytosol. MAR06568 (EC 2.7.1.140), encoded by IPMK. KEGG R03478; MetaNetX MNXR108200. Closed in the default model.
- 1D-myo-inositol-1,3,4-trisphosphate + H2O -> 1D-myo-inositol-3,4-bisphosphate + Pi in the cytosol. MAR06569 (EC 3.1.3.57), encoded by INPP1. KEGG R03427; MetaNetX MNXR108161.
- 1D-myo-inositol-3,4-bisphosphate + H2O -> 1D-myo-inositol-3-phosphate + Pi in the cytosol. MAR06570 (EC 3.1.3.66), encoded by INPP4A or INPP4B. KEGG R04372; MetaNetX MNXR108849.
- 1D-myo-inositol-1,3,4-trisphosphate + H2O -> inositol-1,3-bisphosphate + Pi in the cytosol. MAR08801, no gene assigned. MetaNetX MNXR101560. Closed in the default model.
- H2O + inositol-1,3-bisphosphate -> inositol-1-phosphate + Pi in the cytosol. MAR08802, encoded by MTM1. KEGG R03330; MetaNetX MNXR101563. Closed in the default model.
- 1-phosphatidyl-1D-myo-inositol-4-phosphate + H2O -> 1,2-diacylglycerol-LD-PI pool + 1D-myo-inositol-1,4-bisphosphate + H+ in the cytosol. MAR08822 (EC 3.1.4.11), encoded by PLCB4 or PLCH1 or PLCD4 or PLCL1 or PLCG1 or PLCB2 or PLCE1 or PLCZ1 or PLCH2 or PLCB3 or PLCL2 or PLCD3 or PLCB1 or PLCD1 or PLCG2 or PLCXD2. MetaNetX MNXR102790.
- 1-phosphatidyl-1D-myo-inositol-3-phosphate + ATP -> ADP + H+ + phosphatidylinositol-3,5-bisphosphate in the cytosol. MAR08815 (EC 2.7.1.68), encoded by PIP5K1B or PIP5K1A or PIP5KL1 or PIP5K1C. MetaNetX MNXR102709. Closed in the default model.
- ATP + PI pool -> 1-phosphatidyl-1D-myo-inositol-5-phosphate + ADP + H+ in the Golgi apparatus. MAR06580 (EC 2.7.1.68), encoded by PIP5K1B or PIP5K1A or PIP5KL1 or PIP5K1C. PMID 9211928, 10231032, 11493657, 10358929. MetaNetX MNXR102845. Closed in the default model.
- 1-phosphatidyl-1D-myo-inositol-5-phosphate + H2O -> PI pool + Pi in the Golgi apparatus. MAR06584 (EC 3.1.3.67), encoded by TPTE2 or PTEN. PMID 7556092, 9367831. Closed in the default model.
- ATP + PI pool -> 1-phosphatidyl-1D-myo-inositol-5-phosphate + ADP + H+ in the endoplasmic reticulum. MAR06581 (EC 2.7.1.68), encoded by PIP5K1B or PIP5K1A or PIP5KL1 or PIP5K1C. PMID 9211928, 10231032, 11493657, 10358929. MetaNetX MNXR102845. Closed in the default model.
- 1-phosphatidyl-1D-myo-inositol-5-phosphate + H2O -> PI pool + Pi in the endoplasmic reticulum. MAR06585 (EC 3.1.3.67), encoded by TPTE2 or PTEN. PMID 7556092, 9367831. MetaNetX MNXR103512. Closed in the default model.
- 1D-myo-inositol-1,3,4,5-tetrakisphosphate + ATP -> 1D-myo-inositol-1,3,4,5,6-pentakisphosphate + ADP + H+ in the nucleus. MAR08799 (EC 2.7.1.151), encoded by IPMK. MetaNetX MNXR101558. Closed in the default model.
- 1D-myo-inositol-1,4,5,6-tetrakisphosphate + ATP -> 1D-myo-inositol-1,3,4,5,6-pentakisphosphate + ADP + H+ in the nucleus. MAR08803 (EC 2.7.1.151), encoded by IPMK. KEGG R05801; MetaNetX MNXR95817. Closed in the default model.
- ATP + D-myo-inositol-1,4,5-trisphosphate -> 1D-myo-inositol-1,4,5,6-tetrakisphosphate + ADP + H+ in the nucleus. MAR08804 (EC 2.7.1.151), encoded by IPMK. KEGG R05800; MetaNetX MNXR95818. Closed in the default model.
- ATP + D-myo-inositol-1,4,5-trisphosphate -> 1D-myo-inositol-1,3,4,5-tetrakisphosphate + ADP + H+ in the nucleus. MAR08805 (EC 2.7.1.151), encoded by IPMK. KEGG R03433; MetaNetX MNXR101564. Closed in the default model.
- H2O + phosphatidylinositol-3,4,5-trisphosphate -> phosphatidylinositol-4,5-bisphosphate + Pi in the nucleus. MAR08807 (EC 3.1.3.67), encoded by PTEN. KEGG R04513; MetaNetX MNXR102661.
- ATP + phosphatidylinositol-4,5-bisphosphate -> ADP + H+ + phosphatidylinositol-3,4,5-trisphosphate in the nucleus. MAR08816, encoded by PIK3CB or PIK3CG or PIK3CA or PIK3CD. KEGG R04545; MetaNetX MNXR102714.
- H2O + phosphatidylinositol-3,4,5-trisphosphate -> 1-phosphatidyl-1D-myo-inositol-3,4-bisphosphate + Pi in the nucleus. MAR08808, encoded by INPPL1 or INPP5D. KEGG R09827; MetaNetX MNXR102678. Closed in the default model.
- 1-phosphatidyl-1D-myo-inositol-3,4-bisphosphate + H2O -> 1-phosphatidyl-1D-myo-inositol-4-phosphate + Pi in the nucleus. MAR08809, encoded by MTM1. KEGG R06875; MetaNetX MNXR102681. Closed in the default model.
- 1-phosphatidyl-1D-myo-inositol-4-phosphate + ATP -> 1-phosphatidyl-1D-myo-inositol-3,4-bisphosphate + ADP + H+ in the nucleus. MAR08819, encoded by (PIK3C2A and PIK3C2B) or PIK3C2G. KEGG R05795; MetaNetX MNXR102746.
- 1-phosphatidyl-1D-myo-inositol-3,4-bisphosphate + H2O -> 1-phosphatidyl-1D-myo-inositol-3-phosphate + Pi in the nucleus. MAR08810, encoded by INPP4A or INPP4B. KEGG R07299; MetaNetX MNXR102683.
- 1-phosphatidyl-1D-myo-inositol-3-phosphate + H2O -> PI pool + Pi in the nucleus. MAR08812, encoded by MTM1. KEGG R03363; MetaNetX MNXR102704.
- ATP + PI pool -> 1-phosphatidyl-1D-myo-inositol-3-phosphate + ADP + H+ in the nucleus. MAR08829, encoded by PIK3C3. KEGG R03362; MetaNetX MNXR102823.
- 1-phosphatidyl-1D-myo-inositol-3-phosphate + ATP -> 1-phosphatidyl-1D-myo-inositol-3,4-bisphosphate + ADP + H+ in the nucleus. MAR08814, encoded by PIP5K1B or PIP5K1A or PIP5KL1 or PIP5K1C. MetaNetX MNXR102706. Closed in the default model.
- 1-phosphatidyl-1D-myo-inositol-3,4-bisphosphate + ATP -> ADP + H+ + phosphatidylinositol-3,4,5-trisphosphate in the nucleus. MAR08811, encoded by PIP5K1B or PIP5K1A or PIP5KL1 or PIP5K1C. MetaNetX MNXR102684. Closed in the default model.
- ATP + PI pool -> 1-phosphatidyl-1D-myo-inositol-4-phosphate + ADP + H+ in the nucleus. MAR08830, encoded by PI4K2B or PI4KB or PI4K2A or PI4KA. KEGG R03361; MetaNetX MNXR102825. Closed in the default model.
- 1-phosphatidyl-1D-myo-inositol-4-phosphate + H2O -> PI pool + Pi in the nucleus. MAR08820, no gene assigned. KEGG R03361; MetaNetX MNXR102763. Closed in the default model.
- ATP + PI pool -> 1-phosphatidyl-1D-myo-inositol-5-phosphate + ADP + H+ in the nucleus. MAR08831, encoded by PIP5K1B or PIP5K1A or PIP5KL1 or PIP5K1C. MetaNetX MNXR102844.
- 1-phosphatidyl-1D-myo-inositol-5-phosphate + ATP -> ADP + H+ + phosphatidylinositol-4,5-bisphosphate in the nucleus. MAR08826, encoded by PIP4K2A or PIP4K2C or PIP4K2B. KEGG R05803; MetaNetX MNXR102818. Closed in the default model.
- H2O + phosphatidylinositol-4,5-bisphosphate -> 1-phosphatidyl-1D-myo-inositol-4-phosphate + Pi in the nucleus. MAR08817, encoded by SYNJ2 or OCRL or INPP5E or SYNJ1 or INPP5B. KEGG R04404; MetaNetX MNXR102718. Closed in the default model.
- 1-phosphatidyl-1D-myo-inositol-4-phosphate + ATP -> ADP + H+ + phosphatidylinositol-4,5-bisphosphate in the nucleus. MAR08821, encoded by PIP5K1B or PIP5K1A or PIP5KL1 or PIP5K1C. KEGG R03469; MetaNetX MNXR102765. Closed in the default model.
- H2O + phosphatidylinositol-4,5-bisphosphate -> D-myo-inositol-1,4,5-trisphosphate + H+ + 1,2-diacylglycerol-LD-PI pool in the nucleus. MAR08818 (EC 3.1.4.11), encoded by PLCB4 or PLCD4 or PLCG1 or PLCB2 or PLCE1 or PLCZ1 or PLCB3 or PLCD3 or PLCB1 or PLCD1 or PLCG2. KEGG R03435; MetaNetX MNXR102727. Closed in the default model.
- 1-phosphatidyl-1D-myo-inositol-4-phosphate + H2O -> 1D-myo-inositol-1,4-bisphosphate + H+ + 1,2-diacylglycerol-LD-PI pool in the nucleus. MAR08823 (EC 3.1.4.11), encoded by PLCB1. MetaNetX MNXR102790. Closed in the default model.
- H2O + PI pool -> H+ + inositol-1-phosphate + 1,2-diacylglycerol-LD-PI pool in the nucleus. MAR08833 (EC 3.1.4.11), encoded by PLCB1. MetaNetX MNXR102851. Closed in the default model.